One subsystem of filtered-Reactions.tbl (DriesClose/Validation-PaRMMoSaHN), a genome-scale metabolic model of an organism or community that the file does not name: 4 reactions and 2 genes.

- NAD + 1,2-Ethanediol ⇌ H+ + NADH + Glycolaldehyde in the cytosol. 1,2-Ethanediol:NAD+ oxidoreductase (EC 1.1.1.77), encoded by BPNJPA_00800 or BPNJPA_07535. KEGG R01781; MetaNetX MNXR107167.
- NAD + 1,2-Propanediol ⇌ H+ + NADH + L-Lactaldehyde in the cytosol. Propane-1,2-diol:NAD+ oxidoreductase (EC 1.1.1.77), encoded by BPNJPA_00800 or BPNJPA_07535. KEGG R02257; MetaNetX MNXR107413.
- NAD + (2S)-propane-1,2-diol ⇌ H+ + NADH + L-Lactaldehyde in the cytosol. (S)-Propane-1,2-diol:NAD+ oxidoreductase (EC 1.1.1.77), encoded by BPNJPA_00800 or BPNJPA_07535.
- NAD + (R)-1,2-Propanediol ⇌ H+ + NADH + D-Lactaldehyde in the cytosol. (R)-Propane-1,2-diol:NAD+ oxidoreductase (EC 1.1.1.77), encoded by BPNJPA_00800 or BPNJPA_07535. KEGG R03080; MetaNetX MNXR95713.

Subsystem: L-lactaldehyde degradation (anaerobic)